Drug metabolism - cytochrome P450 in Gardnerella vaginalis
Subsystem of 2702.329 (emmamglass/Gardnerella_Pangenome), a genome-scale metabolic model of Gardnerella vaginalis. It holds 4 reactions and 2 genes.
The model file names no subsystems; reactions are grouped by the subsystem or pathway that their identifiers have in BiGG, VMH, KEGG or MetaCyc, so a group may be only a fragment of its pathway.
The model names genes by KEGG entries, such as abs:AZOBR_p1130155. These are probably homologs, not this organism's own genes.

- Aldophosphamide + GSH <=> 4-Glutathionyl cyclophosphamide + H2O in the cytosol. 4-Glutathionyl Cyclophosphamide Hydrolase (EC 2.5.1.18), encoded by abs:AZOBR_p1130155.
- 2-Phenyl-1,3-propanediol monocarbamate + NAD <=> 3-Carbamoyl-2-phenylpropionaldehyde + NADH + H+ in the cytosol. 2-phenyl-1,3-propanediol monocarbamate:NAD+ oxidoreductase (EC 1.1.1.1), encoded by gvg:HMPREF0421_20841.
- 4-Hydroxy-5-phenyltetrahydro-1,3-oxazin-2-one + NAD => 5-Phenyl-1,3-oxazinane-2,4-dione + NADH + H+ in the cytosol. 4-hydroxy-5-phenyltetrahydro-1,3-oxazin-2-one:NAD+ oxidoreductase (EC 1.1.1.1), encoded by gvg:HMPREF0421_20841.
- NADH + H+ + Aldophosphamide <=> Alcophosphamide + NAD in the cytosol. alcophosphamide:NAD+ oxidoreductase (EC 1.1.1.1), encoded by gvg:HMPREF0421_20841.